One subsystem of Pseudomonas_aeruginosa_W25637_SEED_model (liaochen1988/Source_code_for_Pseudomonas_Metabolomics_Paper), a genome-scale metabolic model of Pseudomonas aeruginosa: 7 reactions and 6 genes.
The model file names no subsystems; reactions are grouped by the subsystem or pathway that their identifiers have in BiGG, VMH, KEGG or MetaCyc, so a group may be only a fragment of its pathway.

reaction | equation | compartment | EC | gene rule | PMID
rxn04723 | H2O + NAD + 3-Methylsalicylaldehyde <=> NADH + 2 H+ + 3-Methylsalicylate | cytosol_0 | 1.2.1.- | fig|287.6634.peg.2058 | -
2 naphthylmethanol NAD oxidoreductase | NAD + (2-Naphthyl)methanol <=> NADH + H+ + 2-Naphthaldehyde | cytosol_0 | 1.1.1.1 | fig|287.6634.peg.4625 or fig|287.6634.peg.6860 or fig|287.6634.peg.6579 or fig|287.6634.peg.4986 or fig|287.6634.peg.3749 | -
rxn04737 | H2O + NAD + 2-Naphthaldehyde <=> NADH + 2 H+ + 2-Naphthoic acid | cytosol_0 | 1.2.1.- | fig|287.6634.peg.2058 | -
salicylaldehyde:NAD+ oxidoreductase | H2O + NAD + Salicylaldehyde <=> NADH + 2 H+ + SALC | cytosol_0 | 1.2.1.-, 1.2.1.65 | fig|287.6634.peg.2058 | -
1 hydroxymethylnaphthalene NAD oxidoreductase | NAD + 1-Naphthalenemethanol <=> NADH + H+ + 1-Naphthaldehyde | cytosol_0 | 1.1.1.1 | fig|287.6634.peg.3749 or fig|287.6634.peg.4986 or fig|287.6634.peg.6579 or fig|287.6634.peg.4625 or fig|287.6634.peg.6860 | -
rxn04727 | H2O + NAD + 1-Naphthaldehyde <=> NADH + 2 H+ + 1-Naphthoic acid | cytosol_0 | 1.2.1.- | fig|287.6634.peg.2058 | -
rxn04744 | H2O + NAD + 4-Hydroxymethylsalicylaldehyde <=> NADH + 2 H+ + 4-Hydroxymethylsalicylate | cytosol_0 | 1.2.1.- | fig|287.6634.peg.2058 | -

Genes: fig|287.6634.peg.2058, fig|287.6634.peg.4625, fig|287.6634.peg.6860, fig|287.6634.peg.6579, fig|287.6634.peg.4986, fig|287.6634.peg.3749

Subsystem: Naphthalene degradation